AGORA 1.03 Aeromonas caviae Ae398: Phenylalanine metabolism
Organism: Aeromonas caviae Ae398
15 reactions and 22 genes.

reaction | equation | compartment | EC | gene rule | PMID
3-deoxy-D-arabino-heptulosonate 7-phosphate synthetase | D-Erythrose 4-phosphate + H2O + Phosphoenolpyruvate => 2-Dehydro-3-deoxy-D-arabino-heptonate 7-phosphate + phosphate | cytosol | 2.5.1.54 | (g.3542.peg.1862 or g.3542.peg.963 or g.3542.peg.1807 or g.3542.peg.2626) and unknown genes | -
3-dehydroquinate synthase | 2-Dehydro-3-deoxy-D-arabino-heptonate 7-phosphate => 3-Dehydroquinate + phosphate | cytosol | 4.2.3.4 | g.3542.peg.689 | -
3-dehydroquinate dehydratase, irreversible | 3-Dehydroquinate => 3-Dehydroshikimate + H2O | cytosol | 4.2.1.10 | g.3542.peg.2448 | -
shikimate dehydrogenase | 3-Dehydroshikimate + H+ + NADPH <=> NADP+ + Shikimate | cytosol | 1.1.1.25, 1.1.1.282 | g.3542.peg.1201 | -
shikimate kinase | ATP + Shikimate => ADP + H+ + Shikimate 5-phosphate | cytosol | 2.7.1.71 | 878320.4.peg.1628 | -
3-phosphoshikimate 1-carboxyvinyltransferase | Phosphoenolpyruvate + Shikimate 5-phosphate <=> 5-O-(1-Carboxyvinyl)-3-phosphoshikimate + phosphate | cytosol | 2.5.1.19 | 878320.4.peg.2263 | -
chorismate synthase | 5-O-(1-Carboxyvinyl)-3-phosphoshikimate => chorismate + phosphate | cytosol | 4.2.3.5 | 878320.4.peg.2663 | -
chorismate mutase | chorismate => Prephenate | cytosol | 5.4.99.5 | 878320.4.peg.1108 or 878320.4.peg.2050 | -
L-arogenate:2-oxoglutarate aminotransferase | L-Arogenate + Oxaloacetate <=> L-aspartate(1-) + Prephenate | cytosol | - | 878320.4.peg.1836 or 878320.4.peg.2016 or 878320.4.peg.2281 or 878320.4.peg.2514 or 878320.4.peg.3082 or 878320.4.peg.3580 or 878320.4.peg.689 | -
prephenate dehydratase | H+ + Prephenate => CO2 + H2O + keto-phenylpyruvate | cytosol | 4.2.1.51, 4.2.1.91 | 878320.4.peg.1108 | -
Phenylalanine Transaminase | 2-Oxoglutarate + L-phenylalanine <=> L-glutamate(1-) + keto-phenylpyruvate | cytosol | 2.6.1.1, 2.6.1.5, 2.6.1.57 | 878320.4.peg.2514 | -
Phenylpyruvate:Oxygen Oxidoreductase (Hydroxylating, Decarboxylating) | O2 + keto-phenylpyruvate => 2-Hydroxyphenylacetate + CO2 | cytosol | 1.13.11.27 | g.3542.peg.2778 or g.3542.peg.2778 | -
L-Phenylalanine,tetrahydrobiopterin:oxygen oxidoreductase | O2 + L-phenylalanine + 5,6,7,8-tetrahydrobiopterin => 6,7-dihydrobiopterin + H2O + L-tyrosine | cytosol | - | g.3542.peg.1210 | -
L-Phenylalanine, Tetrahydrobiopterin:Oxygen Oxidoreductase (4-Hydroxylating) | O2 + L-phenylalanine + 5,6,7,8-tetrahydrobiopterin => 4a-hydroxytetrahydrobiopterin + L-tyrosine | cytosol | - | g.3542.peg.1210 | -
L-Phenylalanine Carboxy-Lyase | H+ + L-phenylalanine => CO2 + 2-phenylethanaminium | cytosol | 4.1.1.28, 4.1.1.53 | g.3542.peg.2463 | -

Genes: 878320.4.peg.1108, 878320.4.peg.2050, 878320.4.peg.2663, g.3542.peg.1862, g.3542.peg.963, g.3542.peg.1807, g.3542.peg.2626, g.3542.peg.689, g.3542.peg.2448, 878320.4.peg.1836, 878320.4.peg.2016, 878320.4.peg.2281, 878320.4.peg.2514, 878320.4.peg.3082, 878320.4.peg.3580, 878320.4.peg.689, g.3542.peg.1210, g.3542.peg.2463, g.3542.peg.2778, 878320.4.peg.2263, g.3542.peg.1201, 878320.4.peg.1628